Mergem of draft translated to metanetx (mergem v1.1.0) (natJimenez/eukaryo_methods): sciadonate biosynthesis
Organism: an organism or community that the file does not name
4 reactions and 17 genes.
The model file names no subsystems; reactions are grouped by the subsystem or pathway that their identifiers have in BiGG, VMH, KEGG or MetaCyc, so a group may be only a fragment of its pathway.

reaction | equation | compartment | EC | gene rule | PMID
MNXR119842: (11Z,14Z)-3-oxoicosadienoyl-CoA synthase | malonyl-CoA + linoleoyl-CoA + H+ -> (11Z,14Z)-3-oxoicosadienoyl-CoA + CO2 + coenzyme A | cytosol | - | gp_EGW__ZERO____EIGHT____ONE____TWO____TWO______FOUR____SIX______ONE__ or gp_EGV__NINE____FIVE____ZERO____FOUR____EIGHT______FOUR____SIX______ONE__ or gp_EGV__NINE____EIGHT____TWO____FOUR____NINE______FOUR____SIX______ONE__ or gp_EGW__ZERO____SEVEN____SIX____THREE____SEVEN______FOUR____SIX______ONE__ or gp_EGV__NINE____TWO____ZERO____FIVE____THREE______FOUR____SIX______ONE__ or gp_EGW__ZERO____FIVE____ZERO____SEVEN____THREE______FOUR____SIX______ONE__ or gp_EGW__ONE____ZERO____FOUR____ONE____ZERO______FOUR____SIX______ONE__ | -
MNXR119843: RXN-16095 | (11Z,14Z)-3-oxoicosadienoyl-CoA + NADPH + H+ -> (3R,11Z,14Z)-3-hydroxyicosadienoyl-CoA + NADP+ | cytosol | - | gp_EGV__NINE____FOUR____ONE____TWO____FIVE______FOUR____SIX______ONE__ or gp_EGW__ONE____THREE____ONE____ONE____FOUR______FOUR____SIX______ONE__ | -
MNXR119844: RXN-16096 | (3R,11Z,14Z)-3-hydroxyicosadienoyl-CoA -> (2E,11Z,14Z)-icosatrienoyl-CoA + H2O | cytosol | - | gp_EGV__NINE____FIVE____EIGHT____EIGHT____SEVEN______FOUR____SIX______ONE__ or gp_EGW__ONE____ZERO____NINE____SEVEN____FOUR______FOUR____SIX______ONE__ or gp_EGW__ZERO____TWO____ZERO____FIVE____THREE______FOUR____SIX______ONE__ or gp_EGV__NINE____SIX____FOUR____ONE____ZERO______FOUR____SIX______ONE__ | -
MNXR119845: RXN-16097 | (2E,11Z,14Z)-icosatrienoyl-CoA + NADPH + H+ -> (11Z,14Z)-icosadienoyl-CoA + NADP+ | cytosol | - | gp_EGW__ZERO____SIX____EIGHT____ONE____ZERO______FOUR____SIX______ONE__ or gp_EGW__ZERO____THREE____TWO____NINE____SEVEN______FOUR____SIX______ONE__ or gp_EGW__ZERO____ZERO____SIX____FIVE____EIGHT______FOUR____SIX______ONE__ or gp_EGV__NINE____FOUR____FOUR____ONE____TWO______FOUR____SIX______ONE__ | -